NAD metabolism in Streptococcus pneumoniae 5787 06
Subsystem of AGORA2 Streptococcus pneumoniae 5787 06, a genome-scale metabolic model of Streptococcus pneumoniae 5787 06, version 2.01. It holds 11 reactions and 9 genes.

1. NAD Kinase (NADK), EC 2.7.1.23
   ATP + NAD+ → ADP + H+ + NADP+  (cytosol)
   Genes: SPAR125_RS05645

2. NAD kinase (dTTP) (NADK2), EC 2.7.1.23
   dTTP + NAD+ → dTDP + H+ + NADP+  (cytosol)
   Genes: SPAR125_RS05645

3. Nicotinate-Nucleotide Diphosphorylase (Carboxylating) (NNDPR), EC 2.4.2.19
   2 H+ + 5-Phospho-alpha-D-ribose 1-diphosphate + quinolinate(2-) → CO2 + Nicotinate D-ribonucleotide + Diphosphate  (cytosol)
   Genes: 760866.3.1940.peg

4. Nicotinate-Nucleotide Adenylyltransferase (NNATr), EC 2.7.7.1, 2.7.7.18
   ATP + H+ + Nicotinate D-ribonucleotide → Deamino-NAD+ + Diphosphate  (cytosol)
   Genes: 760866.3.1664_4.peg

5. NAD synthase (nh3) (NADS1), EC 6.3.1.5, 6.3.5.1
   ATP + Deamino-NAD+ + Ammonium → AMP + H+ + NAD+ + Diphosphate  (cytosol)
   Genes: 760866.3.1346.peg

6. Nicotinate-nucleotide dimethylbenzimidazole phosphoribosyltransferase (NNDMBRT), EC 2.4.2.21
   5,6-Dimethylbenzimidazole + Nicotinate D-ribonucleotide → N1-(5-Phospho-alpha-D-ribosyl)-5,6-dimethylbenzimidazole + H+ + Nicotinate  (cytosol)

7. NAPRTase (NAPRT), EC 2.4.2.11
   H+ + Nicotinate + 5-Phospho-alpha-D-ribose 1-diphosphate → Nicotinate D-ribonucleotide + Diphosphate  (cytosol)
   Genes: SPAR125_RS09660

8. nucleotide phosphatase (NP1_r), EC 2.4.2.1
   H+ + Nicotinate + alpha-D-Ribose 1-phosphate ⇌ Nicotinate D-ribonucleoside + phosphate  (cytosol)
   Genes: SPAR125_RS06735 or SPAR125_RS06755

9. NADH peroxidase (NPR)
   Hydrogen peroxide + H+ + NADH → 2 H2O + NAD+  (cytosol)
   Genes: SPAR125_RS09890

10. Purine-Nucleoside Phosphorylase (PNP), EC 2.4.2.-, 2.4.2.1
   phosphate + N-Ribosylnicotinamide ⇌ H+ + Nicotinamide + alpha-D-Ribose 1-phosphate  (cytosol)
   Genes: (SPAR125_RS06735 or SPAR125_RS06755) or SPAR125_RS06735

11. nicotinamidase (NNAM), EC 3.5.1.19
   H2O + Nicotinamide → Nicotinate + Ammonium  (cytosol)
   Genes: SPAR125_RS10450